# Histidine metabolism - Gordonia sp. SMJS1
KEGG pathway gos00340
Organism: Gordonia sp. SMJS1 (Prokaryotes > Bacteria > Actinomycetota > Gordonia)
Derived from the reference map by orthology, which does not show that the pathway is active here.
Only part of this genome's gene assignments is listed here.
Class: Metabolism > Amino acid metabolism

Histidine biosynthesis, PRPP => histidine (module M00026, complete in this genome):
(1) 5-Phospho-alpha-D-ribose 1-diphosphate <=> 1-(5-Phospho-D-ribosyl)-ATP. 1-(5-Phospho-D-ribosyl)-ATP + Diphosphate <=> ATP + 5-Phospho-alpha-D-ribose 1-diphosphate (R01071, EC 2.4.2.17). Catalysed by ATP phosphoribosyltransferase: hisG (QAD21_11830).
(2) 1-(5-Phospho-D-ribosyl)-ATP => Phosphoribosyl-AMP. Reaction R04035.
(3) Phosphoribosyl-AMP => 5-(5-Phospho-D-ribosylaminoformimino)-1-(5-phosphoribosyl)-imidazole-4-carboxamide. Phosphoribosyl-AMP + H2O <=> 5-(5-Phospho-D-ribosylaminoformimino)-1-(5-phosphoribosyl)-imidazole-4-carboxamide (R04037, EC 3.5.4.19). Catalysed by phosphoribosyl-AMP cyclohydrolase: hisI (QAD21_14695).
(4) 5-(5-Phospho-D-ribosylaminoformimino)-1-(5-phosphoribosyl)-imidazole-4-carboxamide <=> N-(5'-Phospho-D-1'-ribulosylformimino)-5-amino-1-(5''-phospho-D-ribosyl)-4-imidazolecarboxamide (R04640, EC 5.3.1.16). Catalysed by phosphoribosyl isomerase A: priA (QAD21_14710).
(5) N-(5'-Phospho-D-1'-ribulosylformimino)-5-amino-1-(5''-phospho-D-ribosyl)-4-imidazolecarboxamide => D-erythro-1-(Imidazol-4-yl)glycerol 3-phosphate. N-(5'-Phospho-D-1'-ribulosylformimino)-5-amino-1-(5''-phospho-D-ribosyl)-4-imidazolecarboxamide + L-Glutamine <=> D-erythro-1-(Imidazol-4-yl)glycerol 3-phosphate + 1-(5'-Phosphoribosyl)-5-amino-4-imidazolecarboxamide + L-Glutamate (R04558, EC 4.3.2.10). Catalysed by imidazole glycerol-phosphate synthase subunit HisF: hisF (QAD21_14700); imidazole glycerol-phosphate synthase subunit HisH: hisH (QAD21_14720).
(6) D-erythro-1-(Imidazol-4-yl)glycerol 3-phosphate => 3-(Imidazol-4-yl)-2-oxopropyl phosphate. D-erythro-1-(Imidazol-4-yl)glycerol 3-phosphate <=> 3-(Imidazol-4-yl)-2-oxopropyl phosphate + H2O (R03457, EC 4.2.1.19). Catalysed by imidazoleglycerol-phosphate dehydratase: hisB (QAD21_14725).
(7) 3-(Imidazol-4-yl)-2-oxopropyl phosphate <=> L-Histidinol phosphate. Reaction R03243.
(8) L-Histidinol phosphate => L-Histidinol. L-Histidinol phosphate + H2O <=> L-Histidinol + Orthophosphate (R03013, EC 3.1.3.15). Catalysed by histidinol-phosphatase: hisN (QAD21_17295).
(9) L-Histidinol => L-Histidinal. L-Histidinol + NAD+ <=> L-Histidinal + NADH + H+ (R03012, EC 1.1.1.23). Catalysed by histidinol dehydrogenase: hisD (QAD21_14735).
(10) L-Histidinal => L-Histidine. L-Histidinal + H2O + NAD+ <=> L-Histidine + NADH + H+ (R01163, EC 1.1.1.23). Catalysed by histidinol dehydrogenase: hisD.

Further reactions:
* L-Histidine => Hercynine. L-Histidine + 3 S-Adenosyl-L-methionine + H+ <=> Hercynine + 3 S-Adenosyl-L-homocysteine (R01169, EC 2.1.1.44). Catalysed by L-histidine Nalpha-methyltransferase: egtD (QAD21_02875).
* Imidazole-4-acetaldehyde => Imidazole-4-acetate. Imidazole-4-acetaldehyde + NAD+ + H2O <=> Imidazole-4-acetate + NADH + H+ (R04065, EC 1.2.1.3). Catalysed by aldehyde dehydrogenase (NAD+): QAD21_04330, QAD21_07620, QAD21_18760, QAD21_20610.

Modules complete in this genome:
* Histidine biosynthesis, PRPP => histidine (M00026)
